SRR9274966.asm1 (Gibbons-Lab/2021_microbiome_course_data): Central Metabolism
Organism: an organism or community that the file does not name
3 reactions and 3 genes.
The model file names no subsystems; reactions are grouped by the subsystem or pathway that their identifiers have in BiGG, VMH, KEGG or MetaCyc, so a group may be only a fragment of its pathway.

reaction | equation | compartment | EC | gene rule | PMID
1,3-propanediol dehydrogenase | 3-Hydroxypropanal + H+ + NADH <-> 1,3-Propanediol + NAD+ | cytosol | 1.1.1.202 | k141_14_25 | -
Fumarate reductase / succinate dehydrogenase (irreversible) (periplasmic, membrane potential dissipating) | 2 H+ [periplasm] + Menaquinone 8 [cytosol] + Succinate [cytosol] -> Fumarate [cytosol] + 2 H+ [cytosol] + Menaquinol 8 [cytosol] | several | - | k141_55_26 | -
Pyruvate,phosphate dikinase. | ATP + Phosphate + Pyruvate -> AMP + H+ + Phosphoenolpyruvate + Diphosphate | cytosol | 2.7.9.1 | k141_64_88 | -

Genes: k141_14_25, k141_55_26, k141_64_88